Methionine Biosynthesis in an organism or community that the file does not name
Subsystem of 2016_06_29_EIs (marichards/methanococcus), a genome-scale metabolic model of an organism or community that the file does not name. It holds 10 reactions and 7 genes.

1. O-Acetyl-L-homoserine acetate-lyase (adding methanethiol) (rxn06078[c0]), EC 2.5.1.49
   O-Acetyl-L-homoserine + H2S2O3 + trdrd → trdox + Homocysteine + Sulfite + Acetate  (cytosol)
   Genes: MMP0012

2. 5-Methyltetrahydropteroyltri-L-glutamate:L-homocysteine (rxn03052[c0]), EC 2.1.1.14
   Homocysteine + 5-Methyltetrahydropteroyltri-L-glutamate ⇌ L-Methionine + Tetrahydropteroyltri-L-glutamate  (cytosol)
   Genes: MMP0401

3. ATP:L-methione S-adenosyltransferase (rxn00126[c0]), EC 2.5.1.6
   L-Methionine + H2O + ATP → Phosphate + PPi + S-Adenosyl-L-methionine  (cytosol)
   Genes: MMP1640

4. Homocysteine Synthesis (HcyS)
   L-Aspartate4-semialdehyde + H2S + H2 ⇌ Homocysteine + H2O  (cytosol)
   Genes: MMP1358 and MMP1359

5. Methionine Synthase (MetS)
   Homocysteine + 5-Methyl-H4MPT → L-Methionine + H4MPT  (cytosol)
   Genes: MMP0401

6. L-Homoserine:NADP+ oxidoreductase (rxn01302[c0]), EC 1.1.1.3
   H+ + NADPH + L-Aspartate4-semialdehyde → NADP + L-Homoserine  (cytosol)
   Genes: MMP1702

7. ATP:L-homoserine O-phosphotransferase (rxn01300[c0]), EC 2.7.1.39
   L-Homoserine + ATP ⇌ ADP + O-Phospho-L-homoserine  (cytosol)
   Genes: MMP0295

8. O-Acetyl-L-homoserine acetate-lyase (adding methanethiol) (rxn00952[c0]), EC 2.5.1.49, 4.2.99.8, 4.2.99.10
   O-Acetyl-L-homoserine + H2S → H+ + Homocysteine + Acetate  (cytosol)
   Genes: MMP0012

9. L-Homoserine:NAD+ oxidoreductase (rxn01301[c0]), EC 1.1.1.3
   H+ + NADH + L-Aspartate4-semialdehyde → NAD + L-Homoserine  (cytosol)
   Genes: MMP1702

10. O-Succinyl-L-homoserine succinate-lyase (adding cysteine) (rxn05957[c0]), EC 2.5.1.48, 4.2.99.9, 2.5.1.-
   H2S + O-Succinyl-L-homoserine → H+ + Homocysteine + Succinate  (cytosol)
   Genes: MMP0012